# Fatty acid degradation - Thermosynechococcus sp. CL-1
KEGG pathway thec00071
Organism: Thermosynechococcus sp. CL-1 (Prokaryotes > Bacteria > Cyanobacteriota > Thermosynechococcus)
Derived from the reference map by orthology, which does not show that the pathway is active here.
Only part of this genome's gene assignments is listed here.
Class: Metabolism > Lipid metabolism

## Reactions
Hexadecanoic acid <=> Palmitoyl-CoA. ATP + Hexadecanoic acid + CoA <=> AMP + Palmitoyl-CoA + Diphosphate (R01280, EC 6.2.1.3). Catalysed by long-chain-fatty-acid---CoA ligase: FFX45_09710.
Primary alcohol <=> Aldehyde. Primary alcohol + NAD+ <=> Aldehyde + NADH + H+ (R00623, EC 1.1.1.1). Catalysed by acetaldehyde dehydrogenase / alcohol dehydrogenase: adhE (FFX45_11240).

## Modules complete in this genome
beta-Oxidation, acyl-CoA synthesis (M00086)
